One subsystem of output_orthofinder_from_CFT073 (PaulineGHG/aucomana), a genome-scale metabolic model of an organism or community that the file does not name: 5 reactions and 7 genes.

reaction | equation | compartment | EC | gene rule | PMID
Acetate kinase | ATP + acetate ⇌ ADP + acetyl phosphate | cytosol | - | (UTI89_C3550) or (UTI89_C2579) | -
Phosphate acetyltransferase | phosphate + acetyl-CoA ⇌ acetyl phosphate + CoA | cytosol | - | UTI89_C2581 | -
Acetate CoA-transferase | butanoyl-CoA + acetate ⇌ butanoate + acetyl-CoA | cytosol | - | (UTI89_C2503) or (UTI89_C4623) or (UTI89_C2504) | -
Acetate CoA-transferase | 3-hydroxy-5-oxohexanoyl-CoA + acetate → 3-hydroxy-5-oxohexanoate + acetyl-CoA | cytosol | - | (UTI89_C2503) or (UTI89_C2504) | -
(S)-3-hydroxybutanoyl-CoA dehydrogenase | (S)-3-hydroxybutanoyl-CoA ⇌ H2O + crotonyl-CoA | cytosol | - | UTI89_C4622 | -

Subsystem: gallate degradation III (anaerobic)